One subsystem of 1316408.3 (emmamglass/PATHGENN), a genome-scale metabolic model of Streptococcus sp. HSISM1: 3 reactions and 2 genes.
The model file names no subsystems; reactions are grouped by the subsystem or pathway that their identifiers have in BiGG, VMH, KEGG or MetaCyc, so a group may be only a fragment of its pathway.
Gene identifiers with a prefix, such as liv:LIV_1702, appear to be sequence matches in KEGG and can belong to other species.

reaction | equation | compartment | EC | gene rule | PMID
scyllo-inositol:NADP+ oxidoreductase | scyllo-Inositol + NADP <=> 2-Inosose + NADPH + H+ | cytosol | 1.1.1.-, 1.1.1.371 | liv:LIV_1702 | -
1D-myo-Inositol 1-phosphate phosphohydrolase | Inositol 1-phosphate + H2O => Phosphate + L-Inositol | cytosol | 3.1.3.25 | scf:Spaf_0798 | -
1D-myo-Inositol 4-phosphate phosphohydrolase | Inositol 4-phosphate + H2O => Phosphate + L-Inositol | cytosol | 3.1.3.25 | scf:Spaf_0798 | -

Genes: liv:LIV_1702, scf:Spaf_0798

Subsystem: Inositol phosphate metabolism